One subsystem of KBase model GCF_000019525.1, a genome-scale metabolic model of Shewanella woodyi ATCC 51908: 17 reactions and 16 genes.
The model file names no subsystems; reactions are grouped by the subsystem or pathway that their identifiers have in BiGG, VMH, KEGG or MetaCyc, so a group may be only a fragment of its pathway.

reaction | equation | compartment | EC | gene rule | PMID
ATP:D-ribose 5-phosphotransferase | ATP + D-Ribose <=> ADP + H+ + ribose-5-phosphate | cytosol | 2.7.1.15 | SWOO_RS05685 | -
D-ribose-5-phosphate aldose-ketose-isomerase | ribose-5-phosphate <=> D-Ribulose5-phosphate | cytosol | 5.3.1.6 | SWOO_RS04865 | -
D-Ribulose-5-phosphate 3-epimerase | D-Ribulose5-phosphate <=> D-Xylulose5-phosphate | cytosol | 5.1.3.1 | SWOO_RS01800 | -
D-Xylulose 5-phosphate D-glyceraldehyde-3-phosphate-lyase (adding phosphate; acetyl-phosphate-forming) | Phosphate + D-Xylulose5-phosphate => H2O + Glyceraldehyde3-phosphate + Acetylphosphate | cytosol | 4.1.2.22, 4.1.2.9 | SWOO_RS06525 | -
2-dehydro-3-deoxy-D-gluconate-6-phosphate D-glyceraldehyde-3-phosphate-lyase | 2-Keto-3-deoxy-6-phosphogluconate <=> Pyruvate + Glyceraldehyde3-phosphate | cytosol | 4.1.2.-, 4.1.2.14 | SWOO_RS13010 | -
sedoheptulose-7-phosphate:D-glyceraldehyde-3-phosphate glyceronetransferase | Glyceraldehyde3-phosphate + Sedoheptulose7-phosphate <=> D-fructose-6-phosphate + D-Erythrose4-phosphate | cytosol | 2.2.1.2 | SWOO_RS06515 | -
2-deoxy-D-ribose-5-phosphate acetaldehyde-lyase (D-glyceraldehyde-3-phosphate-forming) | deoxyribose-5-phosphate <=> Acetaldehyde + Glyceraldehyde3-phosphate | cytosol | 4.1.2.4 | SWOO_RS18270 | -
Sedoheptulose-7-phosphate:D-glyceraldehyde-3-phosphate glycolaldehyde transferase | Glyceraldehyde3-phosphate + Sedoheptulose7-phosphate <=> ribose-5-phosphate + D-Xylulose5-phosphate | cytosol | 2.2.1.1 | SWOO_RS04470 | -
ATP:D-ribose-5-phosphate diphosphotransferase | ATP + ribose-5-phosphate <=> AMP + H+ + PRPP | cytosol | 2.7.6.1 | SWOO_RS18945 | -
D-Ribose 1,5-phosphomutase | Ribose 1-phosphate <=> ribose-5-phosphate | cytosol | 5.4.2.2, 5.4.2.7 | SWOO_RS18260 | -
2-Deoxy-D-ribose 1-phosphate 1,5-phosphomutase | deoxyribose-1-phosphate <=> deoxyribose-5-phosphate | cytosol | 5.4.2.7 | SWOO_RS18260 | -
Deoxyribokinase | ADP + H+ + deoxyribose-5-phosphate <=> ATP + Thyminose | cytosol | 2.7.1.15 | SWOO_RS05685 | -
beta-D-Glucose-6-phosphate:NADP+ 1-oxoreductase | NADP + beta-D-Glucose 6-phosphate <=> NADPH + H+ + 6-phospho-D-glucono-1-5-lactone | cytosol | 1.1.1.49 | SWOO_RS13025 | -
6-Phospho-D-glucono-1,5-lactone lactonohydrolase | H2O + 6-phospho-D-glucono-1-5-lactone => H+ + 6-Phospho-D-gluconate | cytosol | 3.1.1.31 | SWOO_RS13020 | -
6-Phospho-D-gluconate hydro-lyase(2-dehydro-3-deoxy-6-phospho-D-gluconate-forming) | 6-Phospho-D-gluconate => H2O + 2-Keto-3-deoxy-6-phosphogluconate | cytosol | 4.2.1.12 | SWOO_RS13015 | -
6-Phospho-D-gluconate:NADP+ 2-oxidoreductase (decarboxylating) | NADP + 6-Phospho-D-gluconate => NADPH + CO2 + D-Ribulose5-phosphate | cytosol | 1.1.1.351, 1.1.1.44 | SWOO_RS16580 | -
D-Glucono-1,5-lactone lactonohydrolase | H2O + Gluconolactone => H+ + GLCN | cytosol | 3.1.1.17 | SWOO_RS20225 and SWOO_RS18825 | -

Genes: SWOO_RS13010, SWOO_RS04865, SWOO_RS05685, SWOO_RS13015, SWOO_RS01800, SWOO_RS13020, SWOO_RS06515, SWOO_RS18260, SWOO_RS18270, SWOO_RS18945, SWOO_RS16580, SWOO_RS06525, SWOO_RS04470, SWOO_RS13025, SWOO_RS20225, SWOO_RS18825

Subsystem: Pentose phosphate pathway